Model Exported from COBRA Toolbox (faepimnipa/GEMs_bacteria): Lipopolysaccharide biosynthesis
Organism: an organism or community that the file does not name
6 reactions and 6 genes.

reaction | equation | compartment | EC | gene rule | PMID
r_0776 | orthophosphate + 3-Deoxy-D-manno-octulosonate 8-phosphate <=> H2O + Phosphoenolpyruvate + D-Arabinose 5-phosphate | cytosol | 2.5.1.55 | COBRAProtein243 [AB395_RS05790] | -
r_0792 | H2O + UDP-2,3-bis(3-hydroxytetradecanoyl)glucosamine <=> UMP + Lipid X | cytosol | 3.6.1.54 | COBRAProtein328 [AB395_RS08325] | -
r_0782 | UDP-2,3-bis(3-hydroxytetradecanoyl)glucosamine + Lipid X <=> UDP + Lipid A disaccharide | cytosol | 2.4.1.182 | COBRAProtein265 [AB395_RS06115] | -
r_0752 | ATP + Lipid A disaccharide => ADP + 2,3,2'3'-Tetrakis(3-hydroxytetradecanoyl)-D-glucosaminyl-1,6-beta-D-glucosamine 1,4'-bisphosphate | cytosol | 2.7.1.130 | COBRAProtein78 [AB395_RS02240] | -
r_0751 | 2,3,2'3'-Tetrakis(3-hydroxytetradecanoyl)-D-glucosaminyl-1,6-beta-D-glucosamine 1,4'-bisphosphate + CMP-3-deoxy-D-manno-octulosonate <=> CMP + 3-Deoxy-D-manno-octulosonyl-lipid IV(A) | cytosol | 2.4.99.12 | COBRAProtein77 [AB395_RS02230] | -
r_0864 | CTP + 3-Deoxy-D-manno-octulosonate <=> pyrophosphate + CMP-3-deoxy-D-manno-octulosonate | cytosol | 2.7.7.38 | COBRAProtein591 [AB395_RS19385] | -

Genes: COBRAProtein77, COBRAProtein78, COBRAProtein243, COBRAProtein265, COBRAProtein328, COBRAProtein591